# Cardiolipin Biosynthesis CL(i-13:0/i-22:0/i-21:0/a-15:0) (SMP0060450, PW061400)

Organism: Homo sapiens
Category: Disease

## Description
Cardiolipin (CL) is an important component of the inner mitochondrial membrane where it constitutes about 20% of the total lipid composition. It is essential for the optimal function of numerous enzymes that are involved in mitochondrial energy metabolism. (Wikipedia) Cardiolipin biosynthesis occurs mainly in the mitochondria, but there also exists an alternative synthesis route for CDP-diacylglycerol that takes place in the endoplasmic reticulum. This second route may supplement this pathway. All membrane-localized enzymes are coloured dark green in the image. First, dihydroxyacetone phosphate (or glycerone phosphate) from glycolysis is used by the cytosolic enzyme glycerol-3-phosphate dehydrogenase [NAD(+)] to synthesize sn-glycerol 3-phosphate. Second, the mitochondrial outer membrane enzyme glycerol-3-phosphate acyltransferase esterifies an acyl-group to the sn-1 position of sn-glycerol 3-phosphate to form 1-acyl-sn-glycerol 3-phosphate (lysophosphatidic acid or LPA). Third, the enzyme 1-acyl-sn-glycerol-3-phosphate acyltransferase converts LPA into phosphatidic acid (PA or 1,2-diacyl-sn-glycerol 3-phosphate) by esterifying an acyl-group to the sn-2 position of the glycerol backbone. PA is then transferred to the inner mitochondrial membrane to continue cardiolipin synthesis. Fourth, magnesium-dependent phosphatidate cytidylyltransferase catalyzes the conversion of PA into CDP-diacylglycerol. Fifth, CDP-diacylglycerol--glycerol-3-phosphate 3-phosphatidyltransferase synthesizes phosphatidylglycerophosphate (PGP). Sixth, phosphatidylglycerophosphatase and protein-tyrosine phosphatase dephosphorylates PGP to form phosphatidylglycerol (PG). Last, cardiolipin synthase catalyzes the synthesis of cardiolipin by transferring a phosphatidyl group from a second CDP-diacylglycerol to PG. It requires a divalent metal cation cofactor. Newly synthesized cardiolipins undergo remodeling, a process carried out by the enzyme tafazzin. A mutated tafazzin gene disrupts this post-synthetic remodeling and causes Barth syndrome (BTHS), an X-linked human disease (PMID: 16973164). BTHS patients seem to lack acyl specificity and consequently, many potential cardiolipin species can exist (PMID: 16226238).

## Reactions
1. NADH + Dihydroxyacetone phosphate + Hydrogen Ion => NAD + Glycerol 3-phosphate; enzyme: Glycerol-3-phosphate dehydrogenase [NAD(+)], cytoplasmic (GPD1)
2. Isotridecanoyl-CoA + Glycerol 3-phosphate => Coenzyme A + LPA(i-13:0/0:0); enzyme: Glycerol-3-phosphate acyltransferase 1, mitochondrial (GPAM)
3. LPA(i-13:0/0:0) + Isodocosanoyl-CoA => Coenzyme A + PA(i-13:0/i-22:0); enzyme: 1-acyl-sn-glycerol-3-phosphate acyltransferase epsilon (AGPAT5)
4. Cytidine triphosphate + PA(i-13:0/i-22:0) => CDP-DG(i-13:0/i-22:0) + Pyrophosphate; enzyme: Phosphatidate cytidylyltransferase 2 (CDS2); EC 2.7.7.41
5. CDP-DG(i-13:0/i-22:0) + Glycerol 3-phosphate => Cytidine monophosphate + PGP(i-13:0/i-22:0); enzyme: CDP-diacylglycerol--glycerol-3-phosphate 3-phosphatidyltransferase, mitochondrial (PGS1); EC 2.7.8.5
6. Water + PGP(i-13:0/i-22:0) => PG(i-13:0/i-22:0) + Phosphate; enzyme: Phosphatidylglycerophosphatase and protein-tyrosine phosphatase 1 (PTPMT1)
7. PG(i-13:0/i-22:0) + CDP-DG(i-21:0/a-15:0) => Cytidine monophosphate + CL(i-13:0/i-22:0/i-21:0/a-15:0); enzyme: Cardiolipin synthase (CRLS1)

## Linked pathways
Glycolysis via Dihydroxyacetone phosphate

## Proteins
Phosphatidate cytidylyltransferase 2 (CDS2, O95674); Cardiolipin synthase (CRLS1, Q9UJA2); CDP-diacylglycerol--glycerol-3-phosphate 3-phosphatidyltransferase, mitochondrial (PGS1, Q32NB8); Glycerol-3-phosphate acyltransferase 1, mitochondrial (GPAM, Q9HCL2); Glycerol-3-phosphate dehydrogenase [NAD(+)], cytoplasmic (GPD1, P21695); Phosphatidylglycerophosphatase and protein-tyrosine phosphatase 1 (PTPMT1, Q8WUK0); 1-acyl-sn-glycerol-3-phosphate acyltransferase epsilon (AGPAT5, Q9NUQ2)

## Metabolites
CDP-DG(i-13:0/i-22:0); CDP-DG(i-21:0/a-15:0); CL(i-13:0/i-22:0/i-21:0/a-15:0); Coenzyme A; Cytidine monophosphate; Cytidine triphosphate; Dihydroxyacetone phosphate; Glycerol 3-phosphate; Hydrogen Ion; Isodocosanoyl-CoA; Isotridecanoyl-CoA; LPA(i-13:0/0:0); NAD; NADH; PA(i-13:0/i-22:0); PG(i-13:0/i-22:0); PGP(i-13:0/i-22:0); Phosphate; Pyrophosphate; Water

## References
PMID 16678169, PMID 21173190, PMID 22409430, PMID 18238778, PMID 16460752, PMID 24549054, PMID 7772607, PMID 14702039, PMID 17974005